Starch and sucrose metabolism in Rickettsia canadensis str. CA410
Subsystem of Path2Models BMID000000140360, a genome-scale metabolic model of Rickettsia canadensis str. CA410. It holds 4 reactions and 2 genes.
The model assigns no subsystems; reactions are grouped by the KEGG pathway of their KEGG reaction, so a group may be only a fragment of its pathway. Arrows are two-way because the pipeline did not curate directions.

1. cellobiose glucohydrolase, EC 3.2.1.21
   H2O + cellobiose <-> 2 beta-D-glucose  (intracellular)
   Genes: RCA_04325

2. 1,4-beta-D-Glucan glucohydrolase, EC 3.2.1.21
   H2O + Cellulose <-> beta-D-glucose + Cellulose  (intracellular)
   Genes: RCA_04325

3. D-Glucoside glucohydrolase, EC 3.2.1.21
   H2O + D-glucoside <-> a primary alcohol + alpha-D-glucose  (intracellular)
   Genes: RCA_04325

4. UDP-glucose:NAD+ 6-oxidoreductase, EC 1.1.1.22
   H2O + UDP-D-glucose(2-) + 2 NAD(+) <-> 3 H(+) + 2 NADH(2-) + UDP-alpha-D-glucuronate(3-)  (intracellular)
   Genes: RCA_04615

Genes: RCA_04325, RCA_04615